De Novo Triacylglycerol Biosynthesis TG(20:3(8Z,11Z,14Z)/18:3(6Z,9Z,12Z)/20:4(8Z,11Z,14Z,17Z)) (SMP0141444)

Organism: Mus musculus
Category: Metabolite Pathway / Metabolic

Description
A triglyceride (TG, triacylglycerol, TAG, or triacylglyceride) is an ester derived from glycerol and three fatty acids. Triglycerides are the main constituents of body fat in humans and other animals, as well as vegetable fat. They are also present in the blood to enable the bidirectional transference of adipose fat and blood glucose from the liver, and are a major component of human skin oils. (Wikipedia) De novo biosynthesis of triglycerides is also known as the phosphatidic acid pathway, and it is mainly associated with the liver and adipose tissue. All membrane-localized enzymes are coloured dark green in the image. First, dihydroxyacetone phosphate (or glycerone phosphate) from glycolysis is used by the cytosolic enzyme glycerol-3-phosphate dehydrogenase [NAD(+)] to synthesize sn-glycerol 3-phosphate. Second, the mitochondrial outer membrane enzyme glycerol-3-phosphate acyltransferase esterifies an acyl-group to the sn-1 position of sn-glycerol 3-phosphate to form 1-acyl-sn-glycerol 3-phosphate (lysophosphatidic acid or LPA). The next three steps are localized to the endoplasmic reticulum membrane. The enzyme 1-acyl-sn-glycerol-3-phosphate acyltransferase converts LPA into phosphatidic acid (1,2-diacyl-sn-glycerol 3-phosphate) by esterifying an acyl-group to the sn-2 position of the glycerol backbone. Next, magnesium-dependent phosphatidate phosphatase catalyzes the conversion of phosphatidic acid into diacylglycerol. Last, the enzyme diacylglycerol O-acyltransferase synthesizes triacylglycerol from diacylglycerol and a fatty acyl-CoA.

Reactions among these elements
1. Dihydroxyacetone phosphate + NADH => Glycerol 3-phosphate + NAD; enzyme: Glycerol-3-phosphate dehydrogenase [NAD(+)], cytoplasmic (Gpd1)
2. Dihomo-γ-Linolenoyl-CoA + Glycerol 3-phosphate => Coenzyme A + LysoPA(20:3(8Z,11Z,14Z)/0:0); enzyme: Glycerol-3-phosphate acyltransferase (Gpam)
3. LysoPA(20:3(8Z,11Z,14Z)/0:0) + γ-Linolenoyl-CoA => Coenzyme A + PA(20:3(8Z,11Z,14Z)/18:3(6Z,9Z,12Z)); enzyme: 1-Acyl-sn-glycerol-3-phosphate acyltransferase
4. PA(20:3(8Z,11Z,14Z)/18:3(6Z,9Z,12Z)) + Water => DG(20:3(8Z,11Z,14Z)/18:3(6Z,9Z,12Z)/0:0) + Phosphate; enzyme: Phosphatidate phosphatase
5. DG(20:3(8Z,11Z,14Z)/18:3(6Z,9Z,12Z)/0:0) + Eicosatetraenoyl-CoA => TG(20:3(8Z,11Z,14Z)/18:3(6Z,9Z,12Z)/20:4(8Z,11Z,14Z,17Z)) + Coenzyme A; enzyme: Diacylglycerol O-acyltransferase

Proteins
Glycerol-3-phosphate dehydrogenase [NAD(+)], cytoplasmic (Gpd1, P13707); Glycerol-3-phosphate dehydrogenase [NAD(+)], cytoplasmic (Gpd1, Q5DTS5); Glycerol-3-phosphate acyltransferase; 1-acyl-sn-glycerol-3-phosphate acyltransferase

Genes in the diagram
Gpam, Agpat1, Lpin1, Dgat1

Metabolites
Coenzyme A; DG(20:3(8Z,11Z,14Z)/18:3(6Z,9Z,12Z)/0:0); Dihomo-γ-Linolenoyl-CoA; Dihydroxyacetone phosphate; Eicosatetraenoyl-CoA; Glycerol 3-phosphate; Hydrogen Ion; LysoPA(20:3(8Z,11Z,14Z)/0:0); NAD; NADH; PA(20:3(8Z,11Z,14Z)/18:3(6Z,9Z,12Z)); Phosphate; TG(20:3(8Z,11Z,14Z)/18:3(6Z,9Z,12Z)/20:4(8Z,11Z,14Z,17Z)); Water; γ-Linolenoyl-CoA

References
PMID 3027100, PMID 3755721, PMID 3015943, PMID 1721057, PMID 16682971, PMID 16141072, PMID 9299423, PMID 14656967, PMID 15367102, PMID 11792863, PMID 11138012, PMID 9789033